AGORA2 Helicobacter pylori GAM83Bi: Glutathione metabolism
Organism: Helicobacter pylori GAM83Bi
8 reactions and 6 genes.
Reactions are grouped by the subsystem they have in other AGORA2 strains.

reaction | equation | compartment | EC | gene rule | PMID
(5-Glutamyl)-peptide:amino-acid 5-glutamyltransferase | L-3-Cyanoalanine + L-glutamate + H+ ⇌ gamma-Glutamyl-beta-cyanoalanine + H2O | cytoplasm | 2.3.2.2 | HMPREF1427_RS07470 | -
(5-Glutamyl)-peptide:amino-acid 5-glutamyltransferase | L-3-Cyanoalanine + L-glutamate + 2 H+ → gamma-Glutamyl-3-aminopropiononitrile + CO2 + H2O | cytoplasm | 2.3.2.2 | HMPREF1427_RS07470 | -
Alanyl Aminopeptidase (Cys-Gly) | L-cysteinylglycine + H2O → L-cysteine + Glycine | cytoplasm | 3.4.11.1, 3.4.11.2, 3.4.11.23, 3.4.13.-, 3.4.13.18 | HMPREF1427_RS03170 or WP_001964838.1 or HMPREF1427_RS08015 | -
Gamma-Glutamylcysteine Synthetase | ATP + L-cysteine + L-glutamate → ADP + gamma-L-Glutamyl-L-cysteine + H+ + phosphate | cytoplasm | 6.3.2.2 | - | -
Glutathione Synthetase | ATP + gamma-L-Glutamyl-L-cysteine + Glycine → ADP + Reduced glutathione + H+ + phosphate | cytoplasm | 6.3.2.3 | - | -
Glutathione:poly(4-glutamyl-cysteinyl)glycine 4-glutamylcysteinyltransferase | (gamma-Glutamylcysteine)n-glycine + Reduced glutathione ⇌ [Glu(-Cys)]n+1-Gly + Glycine | cytoplasm | - | WP_001937679.1 | -
Gamma-glutamyltransferase | L-cysteinylglycine + L-glutamate → Reduced glutathione + H2O | cytoplasm | 2.3.2.2 | HMPREF1427_RS07470 | -
trypanothione:hydroperoxide oxidoreductase | N1,N8-Bis(glutathionyl)spermidine + Hydroperoxide ⇌ H2O + ROH + Trypanothione disulfide | cytoplasm | - | WP_001965068.1 | -